One subsystem of AGORA2 Escherichia coli DEC12C, a genome-scale metabolic model of Escherichia coli DEC12C, version 2.01: 6 reactions and 11 genes.

reaction | equation | compartment | EC | gene rule | PMID
Retinol Dehydrogenase (All-Trans) | NAD+ + All-trans-Retinol <=> H+ + NADH + All-trans-Retinal | cytosol | 1.1.1.1, 1.1.1.105 | BC87_RS16705 or BC87_RS00530 or WP_000855625.1 or BC87_RS15575 or BC87_RS04035 or BC87_RS21430 | -
Retinal Dehydrogenase | H2O + NAD+ + All-trans-Retinal => 2 H+ + NADH + all-trans-retinoate | cytosol | 1.2.1.36 | BC87_RS15995 | -
Retinol Isomerase (11-Cis) | All-trans-Retinol <=> 11-cis-retinol | cytosol | 5.2.1.7 | WP_001216325.1 | -
Long-Chain-Alcohol O-Fatty-Acyltransferase | Palmitoyl-CoA (n-C16:0CoA) + 11-cis-retinol <=> 11-Cis-Retinyl-Palmitate + CoA | cytosol | 2.3.1.75, 2.3.1.76, 2.3.1.135 | WP_000582985.1 or WP_000086722.1 or BC87_RS10820 | -
Acyl-CoA:retinol O-acyltransferase | Acyl coenzyme A + All-trans-Retinol <=> Retinyl Ester + CoA + H+ | cytosol | - | WP_000582985.1 or WP_000086722.1 or BC87_RS10820 | -
retinal:NAD+ oxidoreductase | 9-cis-Retinal + H2O + NAD+ <=> 9-cis-retinoate + 2 H+ + NADH | cytosol | - | BC87_RS15995 | -

Subsystem: Vitamin A metabolism